# Cardiolipin Biosynthesis CL(18:1(9Z)/22:6(4Z,7Z,10Z,13Z,16Z,19Z)/20:4(5Z,8Z,11Z,14Z)/22:5(4Z,7Z,10Z,13Z,16Z)) (SMP0655460)

Organism: Rattus norvegicus
Category: Metabolite Pathway / Metabolic

## Summary
Cardiolipin (CL) is an important component of the inner mitochondrial membrane where it constitutes about 20% of the total lipid composition. It is essential for the optimal function of numerous enzymes that are involved in mitochondrial energy metabolism (Wikipedia). Cardiolipin biosynthesis occurs mainly in the mitochondria, but there also exists an alternative synthesis route for CDP-diacylglycerol that takes place in the endoplasmic reticulum. This second route may supplement this pathway. All membrane-localized enzymes are coloured dark green in the image. First, dihydroxyacetone phosphate (or glycerone phosphate) from glycolysis is used by the cytosolic enzyme glycerol-3-phosphate dehydrogenase [NAD(+)] to synthesize sn-glycerol 3-phosphate. Second, the mitochondrial outer membrane enzyme glycerol-3-phosphate acyltransferase esterifies an acyl-group to the sn-1 position of sn-glycerol 3-phosphate to form 1-acyl-sn-glycerol 3-phosphate (lysophosphatidic acid or LPA). Third, the enzyme 1-acyl-sn-glycerol-3-phosphate acyltransferase converts LPA into phosphatidic acid (PA or 1,2-diacyl-sn-glycerol 3-phosphate) by esterifying an acyl-group to the sn-2 position of the glycerol backbone. PA is then transferred to the inner mitochondrial membrane to continue cardiolipin synthesis. Fourth, magnesium-dependent phosphatidate cytidylyltransferase catalyzes the conversion of PA into CDP-diacylglycerol. Fifth, CDP-diacylglycerol--glycerol-3-phosphate 3-phosphatidyltransferase synthesizes phosphatidylglycerophosphate (PGP). Sixth, phosphatidylglycerophosphatase and protein-tyrosine phosphatase dephosphorylates PGP to form phosphatidylglycerol (PG). Last, cardiolipin synthase catalyzes the synthesis of cardiolipin by transferring a phosphatidyl group from a second CDP-diacylglycerol to PG. It requires a divalent metal cation cofactor.

## References
PMID 15057822, PMID 22673903, PMID 15489334, PMID 15632090